One subsystem of 85962.8 (emmamglass/PATHGENN), a genome-scale metabolic model of Helicobacter pylori 26695: 13 reactions and 15 genes.
The model file names no subsystems; reactions are grouped by the subsystem or pathway that their identifiers have in BiGG, VMH, KEGG or MetaCyc, so a group may be only a fragment of its pathway.
Gene identifiers with a prefix, such as fpra:CG447_11805, appear to be sequence matches in KEGG and can belong to other species.

1. S-Adenosyl-L-Methionine:Cobalt-Precorrin-5B (C1)-Methyltransferase, EC 2.1.1.195
   Cobalt-precorrin 5B + S-Adenosyl-L-methionine <-> Cobalt-precorrin 6 + S-Adenosyl-homocysteine + H+  (cytosol)
   Genes: fpra:CG447_11805 or fpa:FPR_29210 or pth:PTH_0951

2. CobT, EC 2.4.2.21
   Nicotinate ribonucleotide + Dimethylbenzimidazole <-> Niacin + alpha-Ribazole 5'-phosphate + H+  (cytosol)
   Genes: bpsa:BBU_1201

3. Ferroxidase, Iron Ii:Oxygen Oxidoreductase, EC 1.16.3.1
   4 Fe2+ + O2 + 4 H+ <-> 4 fe3 + 2 H2O  (cytosol)
   Genes: saci:Sinac_7157

4. FCLT, EC 4.99.1.1
   Protoporphyrin + Fe2+ <-> Heme + 2 H+  (cytosol)
   Genes: hpy:HP0376

5. Anaerobic Cobalt Chelatase, EC 4.99.1.3
   Co2+ + Sirohydrochlorin <-> Cobalt-precorrin 2 + 2 H+  (cytosol)
   Genes: kal:KALB_1452

6. RXN-10642, EC 4.1.1.37
   UroporphyrinogenI + 4 H+ -> CoproporphyrinogenI + 4 CO2  (cytosol)
   Genes: heo:C694_03125

7. Magnesium-protoporphyrin IX chelatase, EC 6.6.1.1
   Mg + H2O + ATP + Protoporphyrin <-> Mg-protoporphyrin IX + ADP + Phosphate + 3 H+  (cytosol)
   Genes: stq:Spith_1491

8. (S)-4-Amino-5-oxopentanoate 4,5-aminomutase, EC 5.4.3.8
   L-Glutamate1-semialdehyde <-> 5-Aminolevulinate  (cytosol)
   Genes: hpy:HP0306

9. 5-Aminolevulinate hydro-lyase(adding 5-aminolevulinate and, EC 4.2.1.24
   2 5-Aminolevulinate -> 2 H2O + H+ + Porphobilinogen  (cytosol)
   Genes: hpy:HP0163

10. (4-[2-carboxyethyl]-3-[carboxymethyl]pyrrol-2-yl)methyltransferase (hydrolysing), EC 2.5.1.61, 4.3.1.8
   4 Porphobilinogen + H2O -> Hydroxymethylbilane + 4 NH3  (cytosol)
   Genes: hpy:HP0237

11. Hydroxymethylbilane hydro-lyase(cyclizing), EC 4.2.1.75
   Hydroxymethylbilane <-> H2O + UroporphyrinogenIII  (cytosol)
   Genes: hpy:HP1224

12. Uroporphyrinogen Iii Decarboxylase, EC 4.1.1.37
   UroporphyrinogenIII + 4 H+ -> 4 CO2 + CoproporphyrinogenIII  (cytosol)
   Genes: heo:C694_03125

13. Coproporphyrinogen-Iii:S-Adenosyl-L-Methionine Oxidoreductase(Decarboxylating), EC 1.3.98.3, 1.3.99.22
   CoproporphyrinogenIII + 2 S-Adenosyl-L-methionine <-> ProtoporphyrinogenIX + 2 5'-Deoxyadenosine + 2 CO2 + 2 L-Methionine  (cytosol)
   Genes: hpy:HP0665 or heb:U063_0121

Genes: fpra:CG447_11805, fpa:FPR_29210, pth:PTH_0951, bpsa:BBU_1201, saci:Sinac_7157, hpy:HP0665, heb:U063_0121, hpy:HP0376, hpy:HP0237, kal:KALB_1452, heo:C694_03125, stq:Spith_1491, hpy:HP0306, hpy:HP0163, hpy:HP1224

Subsystem: Porphyrin and chlorophyll metabolism